A KEGG organism pathway
Organism: Pleionea litopenaei (Prokaryotes > Bacteria > other Gammaproteobacteria > Pleionea)
Genes are placed on KEGG's reference pathway by orthology. The organism may not use every step.

## Reaction sequence 1
(1) D-Fructose 6-phosphate => D-Glucosamine 6-phosphate. L-Glutamine + D-Fructose 6-phosphate <=> L-Glutamate + D-Glucosamine 6-phosphate (R00768, EC 2.6.1.16). Catalysed by glutamine---fructose-6-phosphate transaminase (isomerizing): glmS (Q9312_12355), Q9312_15655.
(2) D-Glucosamine 6-phosphate => alpha-D-Glucosamine 1-phosphate. alpha-D-Glucosamine 1-phosphate <=> D-Glucosamine 6-phosphate (R02060, EC 5.4.2.10). Catalysed by phosphoglucosamine mutase: glmM (Q9312_14825).
(3) alpha-D-Glucosamine 1-phosphate => N-Acetyl-alpha-D-glucosamine 1-phosphate. Acetyl-CoA + alpha-D-Glucosamine 1-phosphate <=> CoA + N-Acetyl-alpha-D-glucosamine 1-phosphate (R05332, EC 2.3.1.157). Catalysed by bifunctional UDP-N-acetylglucosamine pyrophosphorylase / glucosamine-1-phosphate N-acetyltransferase: glmU (Q9312_12360).
(4) N-Acetyl-alpha-D-glucosamine 1-phosphate => UDP-N-acetyl-alpha-D-glucosamine. UTP + N-Acetyl-alpha-D-glucosamine 1-phosphate <=> Diphosphate + UDP-N-acetyl-alpha-D-glucosamine (R00416, EC 2.7.7.23). Catalysed by bifunctional UDP-N-acetylglucosamine pyrophosphorylase / glucosamine-1-phosphate N-acetyltransferase: glmU.
(5) UDP-N-acetyl-alpha-D-glucosamine => UDP-N-acetyl-3-(1-carboxyvinyl)-D-glucosamine. Phosphoenolpyruvate + UDP-N-acetyl-alpha-D-glucosamine <=> UDP-N-acetyl-3-(1-carboxyvinyl)-D-glucosamine + Orthophosphate (R00660, EC 2.5.1.7). Catalysed by UDP-N-acetylglucosamine 1-carboxyvinyltransferase: murA (Q9312_18100).
(6) UDP-N-acetyl-3-(1-carboxyvinyl)-D-glucosamine => UDP-N-acetylmuramate. UDP-N-acetylmuramate + NAD+ <=> UDP-N-acetyl-3-(1-carboxyvinyl)-D-glucosamine + NADH + H+ (R03191, EC 1.3.1.98). Catalysed by UDP-N-acetylmuramate dehydrogenase: murB (Q9312_09395). Alternatively: UDP-N-acetylmuramate + NADP+ <=> UDP-N-acetyl-3-(1-carboxyvinyl)-D-glucosamine + NADPH + H+ (R03192, EC 1.3.1.98). Catalysed by UDP-N-acetylmuramate dehydrogenase: murB.

## Reaction sequence 2
(1) D-Ribulose 5-phosphate => D-Arabinose 5-phosphate. D-Arabinose 5-phosphate <=> D-Ribulose 5-phosphate (R01530, EC 5.3.1.13). Catalysed by arabinose-5-phosphate isomerase: Q9312_18085.
(2) D-Arabinose 5-phosphate => 3-Deoxy-D-manno-octulosonate 8-phosphate. 3-Deoxy-D-manno-octulosonate 8-phosphate + Orthophosphate <=> Phosphoenolpyruvate + D-Arabinose 5-phosphate + H2O (R03254, EC 2.5.1.55). Catalysed by 2-dehydro-3-deoxyphosphooctonate aldolase (KDO 8-P synthase): kdsA (Q9312_06385).
(3) 3-Deoxy-D-manno-octulosonate 8-phosphate => 3-Deoxy-D-manno-octulosonate. 3-Deoxy-D-manno-octulosonate 8-phosphate + H2O <=> 3-Deoxy-D-manno-octulosonate + Orthophosphate (R03350, EC 3.1.3.45). Catalysed by 3-deoxy-D-manno-octulosonate 8-phosphate phosphatase (KDO 8-P phosphatase): Q9312_18080.
(4) 3-Deoxy-D-manno-octulosonate => CMP-3-deoxy-D-manno-octulosonate. CTP + 3-Deoxy-D-manno-octulosonate <=> Diphosphate + CMP-3-deoxy-D-manno-octulosonate (R03351, EC 2.7.7.38). Catalysed by 3-deoxy-manno-octulosonate cytidylyltransferase (CMP-KDO synthetase): kdsB (Q9312_03780).

## Reaction sequence 3
(1) UDP-N-acetyl-alpha-D-glucosamine => UDP-2-acetamido-2,6-dideoxy-beta-L-arabino-hexos-4-ulose. UDP-N-acetyl-alpha-D-glucosamine <=> UDP-2-acetamido-2,6-dideoxy-beta-L-arabino-hexos-4-ulose + H2O (R09697, EC 4.2.1.115). Catalysed by UDP-N-acetylglucosamine 4,6-dehydratase: Q9312_18915.
(2) UDP-2-acetamido-2,6-dideoxy-beta-L-arabino-hexos-4-ulose <=> UDP-2-acetamido-2,6-dideoxy-beta-L-lyxo-4-hexulose (R12553, EC 1.1.1.367). Catalysed by UDP-2-acetamido-2,6-beta-L-arabino-hexul-4-ose reductase: Q9312_18920.
(3) UDP-2-acetamido-2,6-dideoxy-beta-L-lyxo-4-hexulose => UDP-2-acetamido-2,6-dideoxy-beta-L-talose. UDP-2-acetamido-2,6-dideoxy-beta-L-lyxo-4-hexulose + NADPH + H+ <=> UDP-2-acetamido-2,6-dideoxy-beta-L-talose + NADP+ (R12552, EC 1.1.1.367). Catalysed by UDP-2-acetamido-2,6-beta-L-arabino-hexul-4-ose reductase: Q9312_18920.
(4) UDP-2-acetamido-2,6-dideoxy-beta-L-talose <=> UDP-N-acetyl-beta-L-fucosamine (R10676, EC 5.1.3.28). Catalysed by UDP-N-acetyl-L-fucosamine synthase: wecB (Q9312_18925).

## Reaction sequence 4
(1) 1,6-Anhydro-N-acetyl-beta-muramate => N-Acetylmuramic acid 6-phosphate. ATP + 1,6-Anhydro-N-acetyl-beta-muramate + H2O <=> ADP + N-Acetylmuramic acid 6-phosphate (R12755, EC 2.7.1.170). Catalysed by anhydro-N-acetylmuramic acid kinase: Q9312_09510.
(2) N-Acetylmuramic acid 6-phosphate => N-Acetylmuramate. N-Acetylmuramic acid 6-phosphate + H2O <=> N-Acetylmuramate + Orthophosphate (R11785, EC 3.1.3.105). Catalysed by N-acetyl-D-muramate 6-phosphate phosphatase: Q9312_18640.
(3) N-Acetylmuramate => N-Acetylmuramic acid alpha-1-phosphate. N-Acetylmuramate + ATP <=> N-Acetylmuramic acid alpha-1-phosphate + ADP (R11024, EC 2.7.1.221). Catalysed by N-acetylmuramate 1-kinase: Q9312_10815.
(4) N-Acetylmuramic acid alpha-1-phosphate => UDP-N-acetylmuramate. N-Acetylmuramic acid alpha-1-phosphate + UTP <=> UDP-N-acetylmuramate + Diphosphate (R11025, EC 2.7.7.99). Catalysed by N-acetyl-alpha-D-muramate 1-phosphate uridylyltransferase: Q9312_10810.

## Reaction sequence 5
(1) alpha-D-Glucose => alpha-D-Glucose 6-phosphate. ATP + alpha-D-Glucose <=> ADP + alpha-D-Glucose 6-phosphate (R01786, EC 2.7.1.2). Catalysed by glucokinase: glk (Q9312_18460).
(2) alpha-D-Glucose 6-phosphate => D-Glucose 1-phosphate. D-Glucose 1-phosphate <=> alpha-D-Glucose 6-phosphate (R00959, EC 5.4.2.2). Catalysed by phosphomannomutase / phosphoglucomutase: Q9312_14790.
(3) D-Glucose 1-phosphate => UDP-glucose. UTP + D-Glucose 1-phosphate <=> Diphosphate + UDP-glucose (R00289, EC 2.7.7.9). Catalysed by UTP--glucose-1-phosphate uridylyltransferase: galU (Q9312_19015).

## Reaction sequence 6
(1) D-Fructose 6-phosphate <=> D-Mannose 6-phosphate. D-Mannose 6-phosphate <=> D-Fructose 6-phosphate (R00772, EC 5.3.1.8). Catalysed by mannose-1-phosphate guanylyltransferase / mannose-6-phosphate isomerase: Q9312_18830.
(2) D-Mannose 6-phosphate <=> D-Mannose 1-phosphate (R01818, EC 5.4.2.8). Catalysed by phosphomannomutase / phosphoglucomutase: Q9312_14790.
(3) D-Mannose 1-phosphate => GDP-mannose. GTP + D-Mannose 1-phosphate <=> Diphosphate + GDP-mannose (R00885, EC 2.7.7.13). Catalysed by mannose-1-phosphate guanylyltransferase / mannose-6-phosphate isomerase: Q9312_18830.

## Reaction sequence 7
(1) UDP-glucose => UDP-glucuronate. UDP-glucose + H2O + 2 NAD+ <=> UDP-glucuronate + 2 NADH + 2 H+ (R00286, EC 1.1.1.22). Catalysed by UDPglucose 6-dehydrogenase: Q9312_19020.
(2) UDP-glucuronate <=> UDP-D-galacturonate (R01385, EC 5.1.3.6). Catalysed by UDP-glucuronate 4-epimerase: Q9312_05775.

## Reaction sequence 8 (genes listed for only part of it)
(1) D-Glucose 1-phosphate => dTDP-glucose. dTTP + D-Glucose 1-phosphate <=> Diphosphate + dTDP-glucose (R02328, EC 2.7.7.24). Catalysed by glucose-1-phosphate thymidylyltransferase: rfbA (Q9312_18895).
(2) dTDP-glucose => dTDP-4-oxo-6-deoxy-D-glucose. dTDP-glucose <=> dTDP-4-oxo-6-deoxy-D-glucose + H2O (R06513, EC 4.2.1.46). Catalysed by dTDP-glucose 4,6-dehydratase: rfbB (Q9312_18890).
(3) dTDP-4-oxo-6-deoxy-D-glucose <=> dTDP-4-dehydro-beta-L-rhamnose (R06514, EC 5.1.3.13). Catalysed by dTDP-4-dehydrorhamnose 3,5-epimerase: rfbC (Q9312_18900).
(4) dTDP-4-dehydro-beta-L-rhamnose => dTDP-L-rhamnose. Reaction R02777. No gene is listed for this step.

## Reaction sequence 9 (genes listed for only part of it)
(1) UDP-N-acetyl-alpha-D-glucosamine => UDP-N-acetyl-2-amino-2-deoxy-D-glucuronate. UDP-N-acetyl-alpha-D-glucosamine + 2 NAD+ + H2O <=> UDP-N-acetyl-2-amino-2-deoxy-D-glucuronate + 2 NADH + 2 H+ (R00421, EC 1.1.1.136). Catalysed by UDP-N-acetyl-D-glucosamine/UDP-N-acetyl-D-galactosamine dehydrogenase: Q9312_05780.
(2) UDP-N-acetyl-2-amino-2-deoxy-D-glucuronate <=> UDP-N-acetyl-D-galactosaminuronic acid. Reaction R08706. No gene is listed for this step.
(3) From the substrate of step 1: UDP-N-acetyl-alpha-D-glucosamine <=> UDP-N-acetyl-D-galactosamine. Reaction R00418. No gene is listed for this step.
(4) UDP-N-acetyl-D-galactosamine => UDP-N-acetyl-D-galactosaminuronic acid. UDP-N-acetyl-D-galactosamine + 2 NAD+ + H2O <=> UDP-N-acetyl-D-galactosaminuronic acid + 2 NADH + 2 H+ (R06894, EC 1.1.1.-). Catalysed by UDP-N-acetyl-D-glucosamine/UDP-N-acetyl-D-galactosamine dehydrogenase: Q9312_05780.

## Further reactions
UDP-N-acetyl-alpha-D-glucosamine => UDP-2-acetamido-4-dehydro-2,6-dideoxyglucose. UDP-N-acetyl-alpha-D-glucosamine <=> UDP-2-acetamido-4-dehydro-2,6-dideoxyglucose + H2O (R10266, EC 4.2.1.135). Catalysed by UDP-N-acetylglucosamine 4,6-dehydratase: Q9312_18975.
Sedoheptulose 7-phosphate <=> D-glycero-beta-D-manno-Heptose 7-phosphate (R05645, EC 5.3.1.28). Catalysed by D-sedoheptulose 7-phosphate isomerase: Q9312_07170.
Sedoheptulose 7-phosphate <=> D-glycero-alpha-D-manno-Heptose 7-phosphate (R09769, EC 5.3.1.28). Catalysed by D-sedoheptulose 7-phosphate isomerase: Q9312_07170.
UDP-glucose <=> UDP-alpha-D-galactose (R00291, EC 5.1.3.2). Catalysed by UDP-glucose 4-epimerase: galE (Q9312_18855).
alpha-D-Glucose 6-phosphate <=> D-Fructose 6-phosphate (R13199, EC 5.3.1.9). Catalysed by glucose-6-phosphate isomerase: pgi (Q9312_18835).
N-Acetyl-D-glucosamine => N-Acetyl-alpha-D-glucosamine 1-phosphate. N-Acetyl-D-glucosamine + ATP <=> N-Acetyl-alpha-D-glucosamine 1-phosphate + ADP (R08968, EC 2.7.1.162, 2.7.1.-). Catalysed by N-acetylmuramate 1-kinase: Q9312_10815.

This pathway is Biosynthesis of nucleotide sugars - Pleionea litopenaei.
KEGG pathway plei01250
Class: Pathway map

## Modules complete in this genome
CMP-KDO biosynthesis, ribulose-5P => CMP-KDO (M00063)
UDP-Glc biosynthesis, Glc => UDP-Glc (M00549)
UDP-L-FucNAc biosynthesis, UDP-GlcNAc => UDP-L-FucNAc (M00923)
UDP-GlcNAc biosynthesis, prokaryotes, Fru-6P => UDP-GlcNAc (M00909)
UDP-MurNAc biosynthesis, Fru-6P => UDP-MurNAc (M00995)
UDP-GlcA/GalA biosynthesis, UDP-Glc => UDP-GlcA => UDP-GalA (M00999)
UDP-MurNAc biosynthesis, anhMurNAc => UDP-MurNAc (M00996)
GDP-Man biosynthesis, Fru-6P => GDP-Man (M01000)
